Gut microbiome atlas model msp_0033: Primary bile acid biosynthesis
Organism: Bacteroides fragilis 2 (metagenomic species pangenome msp_0033)
12 reactions.
The model file names no subsystems; reactions are grouped by the subsystem or pathway that their identifiers have in BiGG, VMH, KEGG or MetaCyc, so a group may be only a fragment of its pathway.

1. 3alpha,7alpha-Dihydroxy-5beta-cholestane:NAD+ oxidoreductase (rxn03292), EC 1.1.1.50, 1.1.1.53
   NADH + H+ + 7alpha-Hydroxy-5beta-cholestan-3-one => NAD + 5beta-Cholestane-3alpha,7alpha-diol  (cytosol)

2. 3alpha,7alpha-Dihydroxy-5beta-cholestane:NADP+ oxidoreductase (rxn03293), EC 1.1.1.50, 1.1.1.53
   NADPH + H+ + 7alpha-Hydroxy-5beta-cholestan-3-one => NADP + 5beta-Cholestane-3alpha,7alpha-diol  (cytosol)

3. 3alpha,7alpha,12alpha-Trihydroxy-5beta-cholestane:NAD+ (rxn03295), EC 1.1.1.50, 1.1.1.53
   NADH + H+ + 7alpha,12alpha-Dihydroxy-5beta-cholestan-3-one => NAD + 3alpha,7alpha,12alpha-Trihydroxycoprostane  (cytosol)

4. 3alpha,7alpha,12alpha-Trihydroxy-5beta-cholestane:NADP+ (rxn03296), EC 1.1.1.50, 1.1.1.53
   NADPH + H+ + 7alpha,12alpha-Dihydroxy-5beta-cholestan-3-one => NADP + 3alpha,7alpha,12alpha-Trihydroxycoprostane  (cytosol)

5. Taurocholate amidohydrolase (rxn02015), EC 3.5.1.24
   H2O + Taurocholate <=> Taurine + Cholate  (cytosol)

6. Choloyl-CoA:glycine N-choloyltransferase (rxn02640), EC 2.3.1.65
   Taurine + Choloyl-CoA => CoA + H+ + Taurocholate  (cytosol)

7. chenodeoxycholoyltaurine amidohydrolase (rxn02796), EC 3.5.1.24, 3.5.1.74
   H2O + Taurochenodeoxycholate <=> Taurine + Chenodiol  (cytosol)

8. 3alpha,7alpha-dihydroxy-5beta-cholanoyl-CoA:taurineN-choloyltransferase (rxn14228), EC 2.3.1.65
   Taurine + Chenodeoxycholoyl-CoA <=> CoA + Taurochenodeoxycholate  (cytosol)

9. Glycochenodeoxycholate amidohydrolase (rxn02795), EC 3.5.1.24
   H2O + Glycochenodeoxycholate <=> Glycine + Chenodiol  (cytosol)

10. Choloyl-CoA:glycine N-choloyltransferase (rxn02638), EC 2.3.1.65
   Glycine + Choloyl-CoA => CoA + H+ + Glycocholate  (cytosol)

11. Glycocholate amidohydrolase (rxn04068), EC 3.5.1.24
   H2O + Glycocholate <=> Glycine + Cholate  (cytosol)

12. 3alpha,7alpha-dihydroxy-5beta-cholanoyl-CoA:glycineN-choloyltransferase (rxn14193), EC 2.3.1.65
   Glycine + Chenodeoxycholoyl-CoA => CoA + Glycochenodeoxycholate  (cytosol)